Nicotinate and nicotinamide metabolism in Bacteroides sp. CAG:709
Subsystem of 1262748.0 (lanl/friendlyNets), a genome-scale metabolic model of Bacteroides sp. CAG:709. It holds 12 reactions and 11 genes.
The model file names no subsystems; reactions are grouped by the subsystem or pathway that their identifiers have in BiGG, VMH, KEGG or MetaCyc, so a group may be only a fragment of its pathway.

- Nicotinamide ribonucleotide + H2O → N-Ribosylnicotinamide + Phosphate in the cytosol. Nicotinamide ribonucleotide phosphohydrolase (EC 3.1.3.5), encoded by CDA93771.1 or CDA93573.1 or CDA96850.1.
- Phosphate + N-Ribosylnicotinamide ⇌ H+ + Nicotinamide + Ribose 1-phosphate in the cytosol. N-Ribosylnicotinamide:orthophosphate ribosyltransferase (EC 2.4.2.1), encoded by CDA93802.1 or CDA93520.1.
- Nicotinamide + H2O → Niacin + NH3 in the cytosol. Nicotinamide amidohydrolase (EC 3.5.1.19, 3.5.1.4), encoded by CDA94635.1.
- H2O + ATP + PRPP + Niacin → ADP + Phosphate + PPi + H+ + Nicotinate ribonucleotide in the cytosol. nicotinic acid mononucleotide pyrophosphorylase (EC 2.4.2.11, 6.3.4.21), encoded by CDA94633.1.
- Nicotinate ribonucleotide + H2O → Nicotinate D-ribonucleoside + Phosphate in the cytosol. Nicotinate D-ribonucleotide phosphohydrolase (EC 3.1.3.5), encoded by CDA93771.1 or CDA93573.1 or CDA96850.1.
- Phosphate + Nicotinate D-ribonucleoside ⇌ H+ + Niacin + Ribose 1-phosphate in the cytosol. Nicotinate D-ribonucleoside:orthophosphate ribosyltransferase (EC 2.4.2.1), encoded by CDA93802.1 or CDA93520.1.
- PPi + Nicotinate ribonucleotide ⇌ PRPP + Niacin in the cytosol. Nicotinate D-ribonucleotide:diphosphate phosphoribosyltransferase (EC 2.4.2.11), encoded by CDA94633.1.
- H2O + Nicotinamide ribonucleotide ⇌ NH3 + Nicotinate ribonucleotide in the cytosol. Nicotinamide-D-ribonucleotide amidohydrolase (EC 3.5.1.42), encoded by CDA94471.1.
- ATP + Nicotinate ribonucleotide ⇌ Deamido-NAD + PPi in the cytosol. ATP:nicotinamide-nucleotide adenylyltransferase (EC 2.7.7.1, 2.7.7.18), encoded by CDA93852.1.
- ATP + NH3 + Deamido-NAD → NAD + PPi + AMP + 2 H+ in the cytosol. deamido-NAD+:ammonia ligase (AMP-forming) (EC 6.3.1.5, 6.3.5.1), encoded by CDA93521.1.
- ATP + Nicotinamide ribonucleotide → NAD + PPi in the cytosol. ATP:nicotinamide-nucleotide adenylyltransferase (EC 2.7.7.1, 2.7.7.18), encoded by CDA93852.1.
- ATP + NAD → NADP + ADP + H+ in the cytosol. ATP:NAD+ 2'-phosphotransferase (EC 2.7.1.23), encoded by CDA96420.1.

Genes: CDA93771.1, CDA93573.1, CDA96850.1, CDA94471.1, CDA94635.1, CDA93852.1, CDA93802.1, CDA93520.1, CDA94633.1, CDA96420.1, CDA93521.1